alpha-Linolenic acid metabolism - Leishmania sp. Ghana 2012 LV757
KEGG pathway leis00592
Organism: Leishmania sp. Ghana 2012 LV757 (Eukaryotes > Protists > Euglenozoa > Kinetoplasts)
Derived from the reference map by orthology, which does not show that the pathway is active here.
Class: Metabolism > Lipid metabolism

## Reactions
3-Oxo-OPC8-CoA => OPC6-CoA. OPC6-CoA + Acetyl-CoA <=> CoA + 3-Oxo-OPC8-CoA (R07891, EC 2.3.1.16). Catalysed by acetyl-CoA acyltransferase: GH5_05402 (94180777).
3-Oxo-OPC6-CoA => OPC4-CoA. OPC4-CoA + Acetyl-CoA <=> CoA + 3-Oxo-OPC6-CoA (R07895, EC 2.3.1.16). Catalysed by acetyl-CoA acyltransferase: GH5_05402.
3-Oxo-OPC4-CoA => (+)-7-Isojasmonic acid CoA. (+)-7-Isojasmonic acid CoA + Acetyl-CoA <=> CoA + 3-Oxo-OPC4-CoA (R07899, EC 2.3.1.16). Catalysed by acetyl-CoA acyltransferase: GH5_05402.
